One subsystem of Gut microbiome atlas model msp_0567, a genome-scale metabolic model of Firmicutes bacterium CAG:475 (metagenomic species pangenome msp_0567): 3 reactions.
The model file names no subsystems; reactions are grouped by the subsystem or pathway that their identifiers have in BiGG, VMH, KEGG or MetaCyc, so a group may be only a fragment of its pathway.

1. 3-carbamoyl-2-phenylpropionaldehyde:NAD+ oxidoreductase, EC 1.2.1.5
   H2O + NAD + 3-Carbamoyl-2-phenylpropionaldehyde -> NADH + 2 H+ + 3-Carbamoyl-2-phenylpropionic acid  (cytosol)

2. carboxyphosphamide:NAD+ oxidoreductase, EC 1.2.1.5
   NADH + 2 H+ + Carboxyphosphamide -> H2O + NAD + Aldophosphamide  (cytosol)

3. carboxyphosphamide:NADP+ oxidoreductase, EC 1.2.1.5
   H2O + NADP + Aldophosphamide <-> NADPH + 2 H+ + Carboxyphosphamide  (cytosol)

Subsystem: Drug metabolism - cytochrome P450